Phenylpropanoid biosynthesis in Campylobacter coli Z163
Subsystem of AGORA2 Campylobacter coli Z163, a genome-scale metabolic model of Campylobacter coli Z163, version 2.01. It holds 4 reactions and 2 genes.

1. Coniferyl aldehyde:NADP oxidoreductase
   Coniferaldehyde + H2O + NADP+ <=> Ferulate + 2 H+ + NADPH  (cytosol)
   Genes: hemA [WP_002780882.1] or CCO100_RS04330

2. Coniferyl aldehyde:NAD oxidoreductase
   Coniferaldehyde + H2O + NAD+ <=> Ferulate + 2 H+ + NADH  (cytosol)
   Genes: CCO100_RS04330 or hemA [WP_002780882.1]

3. sinapoyl aldehyde:NADP oxidoreductase
   H2O + NADP+ + Sinapaldehyde <=> 2 H+ + NADPH + Sinapate  (cytosol)
   Genes: CCO100_RS04330 or hemA [WP_002780882.1]

4. sinapoyl aldehyde:NAD oxidoreductase
   H2O + NAD+ + Sinapaldehyde <=> 2 H+ + NADH + Sinapate  (cytosol)
   Genes: CCO100_RS04330 or hemA [WP_002780882.1]

Genes: hemA, CCO100_RS04330